Transport, Inner Membrane in Pseudomonas aeruginosa PAO1
Subsystem of reference_database_1000 (csiro/PLUM), a genome-scale metabolic model of Pseudomonas aeruginosa PAO1. It holds 13 reactions.
The model file names no subsystems; reactions are grouped by the subsystem or pathway that their identifiers have in BiGG, VMH, KEGG or MetaCyc, so a group may be only a fragment of its pathway.

reaction | equation | compartment | EC | gene rule | PMID
MALTTTRabcpp: Maltotetraose transport via ABC system (periplasm) | Maltotetraose [compartment p] + ATP [cytosol] + H2O [cytosol] → Maltotetraose [cytosol] + ADP [cytosol] + H+ [cytosol] + Phosphate [cytosol] | several | 3.6.3 | - | -
CA2abcpp: Calcium transport via ABC system (periplasm) | Calcium [compartment p] + ATP [cytosol] + H2O [cytosol] → ADP [cytosol] + Calcium [cytosol] + H+ [cytosol] + Phosphate [cytosol] | several | 3.6.3, 3.6.3.8 | - | -
UREAtpp: Urea transport via facilitate diffusion (periplasm) | Urea CH4N2O [compartment p] → Urea [cytosol] | several | - | - | -
SALCHS4abcpp: Salmochelin S4 transport via ABC system periplasm | Salmochelin-S4 [cytosol] + ATP [cytosol] + H2O [cytosol] → Salmochelin-S4 [compartment p] + ADP [cytosol] + H+ [cytosol] + Phosphate [cytosol] | several | - | - | -
HAT40tpp: S 3 Hydroxyacetylthio acid transport diffusion C40   periplasm | 3 Hydroxy 4 acetylthiobutanoic acid [compartment p] → 3 Hydroxy 4 acetylthiobutanoic acid [cytosol] | several | - | - | -
GLYC2Pabcpp: Sn-Glycerol 2-phosphate transport via ABC system (periplasm) | Glycerol 2-phosphate [compartment p] + ATP [cytosol] + H2O [cytosol] → Glycerol 2-phosphate [cytosol] + ADP [cytosol] + H+ [cytosol] + Phosphate [cytosol] | several | - | - | -
ETHAt2pp: Ethanolamine transport in via proton symport | Ethanolamine [compartment p] + H+ [compartment p] → Ethanolamine [cytosol] + H+ [cytosol] | several | - | - | -
ASO4t4pp: Arsenate transporter via sodium antiport (periplasm) | Arsenate [cytosol] + Sodium [compartment p] → Arsenate [compartment p] + Sodium [cytosol] | several | - | - | -
CBL1abcpp: Cob(1)alamin transport via ABC system (periplasm) | Cob(I)alamin [compartment p] + ATP [cytosol] + H2O [cytosol] → Cob(I)alamin [cytosol] + ADP [cytosol] + H+ [cytosol] + Phosphate [cytosol] | several | 3.6.3.33 | - | -
CRO4t3pp: Chromate transport out via proton antiport (cytoplasm to periplasm) | Chromate [cytosol] + H+ [compartment p] → Chromate [compartment p] + H+ [cytosol] | several | - | - | -
DARBabcpp: D-arabinose transport via ABC system (periplasm) | D Arabinose C5H10O5 [compartment p] + ATP [cytosol] + H2O [cytosol] → D Arabinose C5H10O5 [cytosol] + ADP [cytosol] + H+ [cytosol] + Phosphate [cytosol] | several | - | - | -
CRNabcpp: L-carnitine transport via ABC system (periplasm) | L-Carnitine [compartment p] + ATP [cytosol] + H2O [cytosol] → ADP [cytosol] + L-Carnitine [cytosol] + H+ [cytosol] + Phosphate [cytosol] | several | - | - | -
12DGR180tipp: 1,2 diacylglycerol transport via flipping (periplasm to cytoplasm, n-C18:0) | 1,2-Diacyl-sn-glycerol (dioctadecanoyl, n-C18:0) [compartment p] → 1,2-Diacyl-sn-glycerol (dioctadecanoyl, n-C18:0) [cytosol] | several | - | - | -